# beta-Alanine metabolism - Helicobacter pylori HUP-B14
KEGG pathway hcn00410
Organism: Helicobacter pylori HUP-B14 (Prokaryotes > Bacteria > Campylobacterota > Helicobacter)
The steps and any description are KEGG's general ones. This genome's genes are matched to them by orthology.
Class: Metabolism > Metabolism of other amino acids

[Reactions]
  beta-Alanine => Pantothenate. ATP + (R)-Pantoate + beta-Alanine <=> AMP + Diphosphate + Pantothenate (R02473, EC 6.3.2.1). Catalysed by pantoate--beta-alanine ligase: panC (HPB14_00030).
  L-Aspartate => beta-Alanine. L-Aspartate <=> beta-Alanine + CO2 (R00489, EC 4.1.1.11). Catalysed by aspartate 1-decarboxylase: HPB14_00165.
